Squalene and cholesterol synthesis in Staphylococcus aureus subsp aureus PB32
Subsystem of AGORA2 Staphylococcus aureus subsp aureus PB32, a genome-scale metabolic model of Staphylococcus aureus subsp aureus PB32, version 2.01. It holds 5 reactions and 5 genes.

1. Hydroxymethylglutaryl CoA synthase, EC 2.3.3.10
   Coenzyme A + proton + Hydroxymethylglutaryl-CoA <-> Acetoacetyl-CoA + Acetyl-CoA + Water  (cytosol)
   Genes: D933_RS0110835

2. Mevalonate Kinase (ATP) Cytosol
   ATP + (R)-mevalonate -> (R)-5-phosphonatomevalonate(3-) + ADP + proton  (cytosol)
   Genes: D933_RS0108060

3. Phosphomevalonate Kinase, Cytosol
   (R)-5-phosphonatomevalonate(3-) + ATP -> (R)-5-Diphosphomevalonate + ADP  (cytosol)
   Genes: D933_RS0108070

4. Diphosphomevalonate Decarboxylase, Cytosol
   (R)-5-Diphosphomevalonate + ATP -> ADP + Carbon dioxide + Isopentenyl diphosphate + hydrogenphosphate  (cytosol)
   Genes: D933_RS0108065

5. Isopentenyl-Diphosphate D-Isomerase, EC 5.3.3.2
   Isopentenyl diphosphate <-> Dimethylallyl diphosphate  (cytosol)
   Genes: D933_RS0112155